Transport, periplasmatic in Vibrio mimicus VM573 (part 2 of 2)
Subsystem of AGORA2 Vibrio mimicus VM573, a genome-scale metabolic model of Vibrio mimicus VM573, version 2.01. It holds 270 reactions.

132. Glycylproline diffusion extracellular to periplasm
   Glycylproline [extracellular space] <-> Glycylproline [periplasm]

133. Glycyl-L-proline transport via ABC system, periplasmatic
   ATP [cytosol] + Glycylproline [periplasm] + H2O [cytosol] -> ADP [cytosol] + Glycylproline [cytosol] + H+ [cytosol] + phosphate [cytosol]

134. Glycyl-L-tyrosine diffusion extracellular to periplasm
   Glycyl-L-tyrosine [extracellular space] <-> Glycyl-L-tyrosine [periplasm]

135. Glycyl-L-tyrosine transport via ABC system, periplasmatic
   ATP [cytosol] + Glycyl-L-tyrosine [periplasm] + H2O [cytosol] -> ADP [cytosol] + Glycyl-L-tyrosine [cytosol] + H+ [cytosol] + phosphate [cytosol]

136. Glycine diffusion extracellular to periplasm
   Glycine [extracellular space] <-> Glycine [periplasm]

137. Water diffusion extracellular to periplasm
   H2O [extracellular space] <-> H2O [periplasm]

138. H2O Transport via Diffusion, periplasmatic
   H2O [periplasm] <-> H2O [cytosol]

139. Hexadecanoate (n-C16:0) diffusion extracellular to periplasm
   Hexadecanoate (n-C16:0) [extracellular space] <-> Hexadecanoate (n-C16:0) [periplasm]

140. Hexadecanoate transport via proton symport, periplasmatic
   H+ [periplasm] + Hexadecanoate (n-C16:0) [periplasm] -> H+ [cytosol] + Hexadecanoate (n-C16:0) [cytosol]

141. Mercury (Hg+2) ABC transporter, periplasmatic
   ATP [cytosol] + H2O [cytosol] + Hg2+ [cytosol] -> ADP [cytosol] + H+ [cytosol] + Hg2+ [periplasm] + phosphate [cytosol]

142. Hg2+ diffusion extracellular to periplasm
   Hg2+ [extracellular space] <-> Hg2+ [periplasm]

143. Hypoxanthine diffusion extracellular to periplasm
   Hypoxanthine [extracellular space] <-> Hypoxanthine [periplasm]

144. Hypoxanthine Transport, periplasmatic
   Hypoxanthine [periplasm] <-> Hypoxanthine [cytosol]

145. proton diffusion extracellular to periplasm
   H+ [extracellular space] <-> H+ [periplasm]

146. L-isoleucine diffusion extracellular to periplasm
   L-isoleucine [extracellular space] <-> L-isoleucine [periplasm]

147. L-isoleucine reversible transport via proton symport, periplasmatic
   H+ [periplasm] + L-isoleucine [periplasm] <-> H+ [cytosol] + L-isoleucine [cytosol]

148. Indole diffusion extracellular to periplasm
   Indole [extracellular space] <-> Indole [periplasm]

149. Indole transport via proton symport, reversible, periplasmatic
   H+ [periplasm] + Indole [periplasm] <-> H+ [cytosol] + Indole [cytosol]

150. potassium diffusion extracellular to periplasm
   potassium [extracellular space] <-> potassium [periplasm]

151. potassium transport via uniport reversible (facilitated diffusion), periplasmatic
   potassium [periplasm] <-> potassium [cytosol]

152. potassium proton antiporter irreversible, periplasmatic
   H+ [periplasm] + potassium [cytosol] -> H+ [cytosol] + potassium [periplasm]

153. Lactulose diffusion extracellular to periplasm
   Lactulose [extracellular space] <-> Lactulose [periplasm]

154. D-lactate diffusion extracellular to periplasm
   D-lactate [extracellular space] <-> D-lactate [periplasm]

155. D-Lactate Transport via Proton Symport, periplasmatic
   H+ [periplasm] + D-lactate [periplasm] <-> H+ [cytosol] + D-lactate [cytosol]

156. L-lactate diffusion extracellular to periplasm
   L-lactate [extracellular space] <-> L-lactate [periplasm]

157. L-Lactate Reversible Transport via Proton Symport, periplasmatic
   H+ [periplasm] + L-lactate [periplasm] <-> H+ [cytosol] + L-lactate [cytosol]

158. L-leucine diffusion extracellular to periplasm
   L-leucine [extracellular space] <-> L-leucine [periplasm]

159. L-leucine reversible transport via proton symport, periplasmatic
   H+ [periplasm] + L-leucine [periplasm] <-> H+ [cytosol] + L-leucine [cytosol]

160. Glycodeoxycholic Acid diffusion extracellular to periplasm
   Glycodeoxycholic Acid [extracellular space] <-> Glycodeoxycholic Acid [periplasm]

161. Maltohexaose diffusion extracellular to periplasm
   Maltohexaose [extracellular space] <-> Maltohexaose [periplasm]

162. maltohexaose transport via ABC system, periplasmatic
   ATP [cytosol] + H2O [cytosol] + Maltohexaose [periplasm] -> ADP [cytosol] + H+ [cytosol] + Maltohexaose [cytosol] + phosphate [cytosol]

163. maltotriose diffusion extracellular to periplasm
   maltotriose [extracellular space] <-> maltotriose [periplasm]

164. Maltotriose transport via ABC system, periplasmatic, EC 3.6.3
   ATP [cytosol] + H2O [cytosol] + maltotriose [periplasm] -> ADP [cytosol] + H+ [cytosol] + maltotriose [cytosol] + phosphate [cytosol]

165. Maltose diffusion extracellular to periplasm
   Maltose [extracellular space] <-> Maltose [periplasm]

166. maltose transport via ABC system, periplasmatic, EC 3.6.3.19
   ATP [cytosol] + H2O [cytosol] + Maltose [periplasm] -> ADP [cytosol] + H+ [cytosol] + Maltose [cytosol] + phosphate [cytosol]

167. maltose transport via PEP:Pyr PTS, periplasmatic
   Maltose [periplasm] + Phosphoenolpyruvate [cytosol] -> Maltose 6-phosphate [cytosol] + Pyruvate [cytosol]

168. mannotriose (beta-1,4) diffusion extracellular to periplasm
   mannotriose (beta-1,4) [extracellular space] <-> mannotriose (beta-1,4) [periplasm]

169. mannotriose transport via ABC transporter, periplasmatic
   ATP [cytosol] + H2O [cytosol] + mannotriose (beta-1,4) [periplasm] -> ADP [cytosol] + H+ [cytosol] + mannotriose (beta-1,4) [cytosol] + phosphate [cytosol]

170. D-Mannose diffusion extracellular to periplasm
   D-Mannose [extracellular space] <-> D-Mannose [periplasm]

171. mannose transport via ABC transporter, periplasmatic
   ATP [cytosol] + H2O [cytosol] + D-Mannose [periplasm] -> ADP [cytosol] + H+ [cytosol] + D-Mannose [cytosol] + phosphate [cytosol]

172. D-mannose transport via PEP:Pyr PTS, periplasmatic
   D-Mannose [periplasm] + Phosphoenolpyruvate [cytosol] -> D-Mannose 6-phosphate [cytosol] + Pyruvate [cytosol]

173. L-methionyl-L-alanine diffusion extracellular to periplasm
   L-methionyl-L-alanine [extracellular space] <-> L-methionyl-L-alanine [periplasm]

174. L-methionyl-L-alanine transport via ABC system, periplasmatic
   ATP [cytosol] + H2O [cytosol] + L-methionyl-L-alanine [periplasm] -> ADP [cytosol] + H+ [cytosol] + L-methionyl-L-alanine [cytosol] + phosphate [cytosol]

175. L-methionine-R-sulfoxide diffusion extracellular to periplasm
   L-methionine-R-sulfoxide [extracellular space] <-> L-methionine-R-sulfoxide [periplasm]

176. L-methionine R-oxide transport via ABC system, periplasmatic
   ATP [cytosol] + H2O [cytosol] + L-methionine-R-sulfoxide [periplasm] -> ADP [cytosol] + H+ [cytosol] + L-methionine-R-sulfoxide [cytosol] + phosphate [cytosol]

177. L-Methionine Sulfoxide diffusion extracellular to periplasm
   L-Methionine Sulfoxide [extracellular space] <-> L-Methionine Sulfoxide [periplasm]

178. L-methionine S-oxide transport via ABC system, periplasmatic
   ATP [cytosol] + H2O [cytosol] + L-Methionine Sulfoxide [periplasm] -> ADP [cytosol] + H+ [cytosol] + L-Methionine Sulfoxide [cytosol] + phosphate [cytosol]

179. D-Methionine diffusion extracellular to periplasm
   D-Methionine [extracellular space] <-> D-Methionine [periplasm]

180. D-methionine transport via ABC system, periplasmatic
   ATP [cytosol] + H2O [cytosol] + D-Methionine [periplasm] -> ADP [cytosol] + H+ [cytosol] + D-Methionine [cytosol] + phosphate [cytosol]

181. L-methionine diffusion extracellular to periplasm
   L-methionine [extracellular space] <-> L-methionine [periplasm]

182. L-methionine transport via ABC system, periplasmatic
   ATP [cytosol] + H2O [cytosol] + L-methionine [periplasm] -> ADP [cytosol] + H+ [cytosol] + L-methionine [cytosol] + phosphate [cytosol]

183. magnesium diffusion extracellular to periplasm
   magnesium [extracellular space] <-> magnesium [periplasm]

184. magnesium transport via ABC system, periplasmatic
   ATP [cytosol] + H2O [cytosol] + magnesium [periplasm] -> ADP [cytosol] + H+ [cytosol] + magnesium [cytosol] + phosphate [cytosol]

185. magnesium transport in/out via permease (no H+), periplasmatic
   magnesium [cytosol] <-> magnesium [periplasm]

186. Mn2+ diffusion extracellular to periplasm
   Mn2+ [extracellular space] <-> Mn2+ [periplasm]

187. manganese transport in via proton symport, periplasmatic
   H+ [periplasm] + Mn2+ [periplasm] -> H+ [cytosol] + Mn2+ [cytosol]

188. D-Mannitol diffusion extracellular to periplasm
   D-Mannitol [extracellular space] <-> D-Mannitol [periplasm]

189. mannitol transport via PEP:Pyr PTS, periplasmatic
   D-Mannitol [periplasm] + Phosphoenolpyruvate [cytosol] -> D-Mannitol 1-phosphate [cytosol] + Pyruvate [cytosol]

190. Sodium diffusion extracellular to periplasm
   Sodium [extracellular space] <-> Sodium [periplasm]

191. Sodium Proton Antiporter (H:Na Is 1:1), periplasmatic
   H+ [periplasm] + Sodium [cytosol] <-> H+ [cytosol] + Sodium [periplasm]

192. Nitrosochloramphenicol diffusion extracellular to periplasm
   Nitrosochloramphenicol [extracellular space] <-> Nitrosochloramphenicol [periplasm]

193. Nitrosochloramphenicol transport, reversible, hypothetical reaction, periplasmatic
   Nitrosochloramphenicol [periplasm] <-> Nitrosochloramphenicol [cytosol]

194. Transport of Ammonium ion, periplasmatic
   Ammonium [periplasm] <-> Ammonium [cytosol]

195. Ammonium diffusion extracellular to periplasm
   Ammonium [extracellular space] <-> Ammonium [periplasm]

196. NMN diffusion extracellular to periplasm
   NMN [extracellular space] <-> NMN [periplasm]

197. NMN permease, periplasmatic
   NMN [periplasm] -> NMN [cytosol]

198. Nitrazepam, Benzalin, Neozepam diffusion extracellular to periplasm
   Nitrazepam, Benzalin, Neozepam [extracellular space] <-> Nitrazepam, Benzalin, Neozepam [periplasm]

199. Nitrazepam transport, reversible, hypothetical reaction, periplasmatic
   Nitrazepam, Benzalin, Neozepam [periplasm] <-> Nitrazepam, Benzalin, Neozepam [cytosol]

200. O2 transport in via diffusion, periplasmatic
   O2 [periplasm] -> O2 [cytosol]

201. O2 diffusion extracellular to periplasm
   O2 [extracellular space] <-> O2 [periplasm]

202. octadecanoate (n-C18:0) diffusion extracellular to periplasm
   octadecanoate (n-C18:0) [extracellular space] <-> octadecanoate (n-C18:0) [periplasm]

203. Octadecanoate transport via proton symport, periplasmatic
   H+ [periplasm] + octadecanoate (n-C18:0) [periplasm] -> H+ [cytosol] + octadecanoate (n-C18:0) [cytosol]

204. Lead diffusion extracellular to periplasm
   Lead [extracellular space] <-> Lead [periplasm]

205. Lead (Pb+2) ABC transporter, periplasmatic
   ATP [cytosol] + H2O [cytosol] + Lead [cytosol] -> ADP [cytosol] + H+ [cytosol] + Lead [periplasm] + phosphate [cytosol]

206. Protoheme diffusion extracellular to periplasm
   Protoheme [extracellular space] <-> Protoheme [periplasm]

207. Heme transport via ABC system, periplasmatic
   ATP [cytosol] + H2O [cytosol] + Protoheme [periplasm] -> ADP [cytosol] + H+ [cytosol] + Protoheme [cytosol] + phosphate [cytosol]

208. L-phenylalanine diffusion extracellular to periplasm
   L-phenylalanine [extracellular space] <-> L-phenylalanine [periplasm]

209. L-phenylalanine reversible transport via proton symport, periplasmatic
   H+ [periplasm] + L-phenylalanine [periplasm] <-> H+ [cytosol] + L-phenylalanine [cytosol]

210. phosphate transport via ABC system, periplasmatic
   ATP [cytosol] + H2O [cytosol] + phosphate [periplasm] -> ADP [cytosol] + H+ [cytosol] + 2 phosphate [cytosol]

211. PIt6b irreversible, periplasmatic
   H+ [periplasm] + phosphate [periplasm] -> H+ [cytosol] + phosphate [cytosol]

212. PIt7ir, periplasmatic
   3 Sodium [periplasm] + phosphate [periplasm] -> 3 Sodium [cytosol] + phosphate [cytosol]

213. hydrogenphosphate diffusion extracellular to periplasm
   phosphate [extracellular space] <-> phosphate [periplasm]

214. Diphosphate export via proton symport, periplasmatic
   H+ [cytosol] + Diphosphate [cytosol] -> H+ [periplasm] + Diphosphate [periplasm]

215. Diphosphate diffusion extracellular to periplasm
   Diphosphate [extracellular space] <-> Diphosphate [periplasm]

216. Phenylpropanoate diffusion extracellular to periplasm
   Phenylpropanoate [extracellular space] <-> Phenylpropanoate [periplasm]

217. 3-phenylpropionate transport via proton symport, reversible, periplasmatic
   H+ [periplasm] + Phenylpropanoate [periplasm] <-> H+ [cytosol] + Phenylpropanoate [cytosol]

218. L-proline diffusion extracellular to periplasm
   L-proline [extracellular space] <-> L-proline [periplasm]

219. proline transporter, periplasmatic
   Sodium [periplasm] + L-proline [periplasm] <-> Sodium [cytosol] + L-proline [cytosol]

220. Putrescine diffusion extracellular to periplasm
   Putrescine [extracellular space] <-> Putrescine [periplasm]

221. Putrescine-ABC transport, periplasmatic, EC 3.6.3.31
   ATP [cytosol] + H2O [cytosol] + Putrescine [periplasm] -> ADP [cytosol] + H+ [cytosol] + phosphate [cytosol] + Putrescine [cytosol]

222. putrescine transport in via proton symport, periplasmatic
   H+ [periplasm] + Putrescine [periplasm] -> H+ [cytosol] + Putrescine [cytosol]

223. D-ribose diffusion extracellular to periplasm
   D-ribose [extracellular space] <-> D-ribose [periplasm]

224. D-ribose transport via ABC system, periplasmatic, EC 3.6.3.17
   ATP [cytosol] + H2O [cytosol] + D-ribose [periplasm] -> ADP [cytosol] + H+ [cytosol] + phosphate [cytosol] + D-ribose [cytosol]

225. D-ribose transport out via ABC system, periplasmatic
   ATP [cytosol] + H2O [cytosol] + D-ribose [cytosol] -> ADP [cytosol] + H+ [cytosol] + phosphate [cytosol] + D-ribose [periplasm]

226. Salicin diffusion extracellular to periplasm
   Salicin [extracellular space] <-> Salicin [periplasm]

227. salicin transport via PEP:Pyr PTS, periplasmatic
   Phosphoenolpyruvate [cytosol] + Salicin [periplasm] -> Pyruvate [cytosol] + Salicin 6-phosphate [cytosol]

228. D-glucitol diffusion extracellular to periplasm
   D-glucitol [extracellular space] <-> D-glucitol [periplasm]

229. D sorbitol transport via PEPPyr PTS, periplasmatic
   Phosphoenolpyruvate [cytosol] + D-glucitol [periplasm] -> Pyruvate [cytosol] + D-Sorbitol 6-phosphate [cytosol]

230. L-serine diffusion extracellular to periplasm
   L-serine [extracellular space] <-> L-serine [periplasm]

231. L-serine reversible transport via proton symport, periplasmatic
   H+ [periplasm] + L-serine [periplasm] <-> H+ [cytosol] + L-serine [cytosol]

232. Siroheme diffusion extracellular to periplasm
   Siroheme [extracellular space] <-> Siroheme [periplasm]

233. Siroheme transport via ABC system, periplasmatic
   ATP [cytosol] + H2O [cytosol] + Siroheme [periplasm] -> ADP [cytosol] + H+ [cytosol] + phosphate [cytosol] + Siroheme [cytosol]

234. sulfate diffusion extracellular to periplasm
   sulfate [extracellular space] <-> sulfate [periplasm]

235. sulfate transport in via proton symport, periplasmatic
   H+ [periplasm] + sulfate [periplasm] <-> H+ [cytosol] + sulfate [cytosol]

236. sulfate transport via ABC system, periplasmatic, EC 3.6.3.25
   ATP [cytosol] + H2O [cytosol] + sulfate [periplasm] -> ADP [cytosol] + H+ [cytosol] + phosphate [cytosol] + sulfate [cytosol]

237. Spermidine diffusion extracellular to periplasm
   Spermidine [extracellular space] <-> Spermidine [periplasm]

238. spermidine transport via ABC system, periplasmatic, EC 3.6.3.31
   ATP [cytosol] + H2O [cytosol] + Spermidine [periplasm] -> ADP [cytosol] + H+ [cytosol] + phosphate [cytosol] + Spermidine [cytosol]

239. Stachyose diffusion extracellular to periplasm
   Stachyose [extracellular space] <-> Stachyose [periplasm]

240. stachyose transport via ABC system (import), periplasmatic
   ATP [cytosol] + H2O [cytosol] + Stachyose [periplasm] -> ADP [cytosol] + H+ [cytosol] + phosphate [cytosol] + Stachyose [cytosol]

241. Succinate diffusion extracellular to periplasm
   Succinate [extracellular space] <-> Succinate [periplasm]

242. succinate transport via proton symport, periplasmatic
   H+ [periplasm] + Succinate [periplasm] <-> H+ [cytosol] + Succinate [cytosol]

243. Sucrose diffusion extracellular to periplasm
   Sucrose [extracellular space] <-> Sucrose [periplasm]

244. sucrose transport via PEP:Pyr PTS, periplasmatic
   Phosphoenolpyruvate [cytosol] + Sucrose [periplasm] -> Pyruvate [cytosol] + Sucrose 6-phosphate [cytosol]

245. Taurine diffusion extracellular to periplasm
   Taurine [extracellular space] <-> Taurine [periplasm]

246. Taurocholate diffusion extracellular to periplasm
   taurocholate [extracellular space] <-> taurocholate [periplasm]

247. taurochenodeoxycholate diffusion extracellular to periplasm
   taurochenodeoxycholate [extracellular space] <-> taurochenodeoxycholate [periplasm]

248. Taurodeoxycholic acid diffusion extracellular to periplasm
   Taurodeoxycholic acid [extracellular space] <-> Taurodeoxycholic acid [periplasm]

249. Thiamin diffusion extracellular to periplasm
   Thiamin [extracellular space] <-> Thiamin [periplasm]

250. thiamine transport via ABC system, periplasmatic
   ATP [cytosol] + H2O [cytosol] + Thiamin [periplasm] -> ADP [cytosol] + H+ [cytosol] + phosphate [cytosol] + Thiamin [cytosol]

251. Trimethylamine N-oxide diffusion extracellular to periplasm
   Trimethylamine N-oxide [extracellular space] <-> Trimethylamine N-oxide [periplasm]

252. trimethylamine diffusion extracellular to periplasm
   trimethylamine [extracellular space] <-> trimethylamine [periplasm]

253. Trehalose diffusion extracellular to periplasm
   Trehalose [extracellular space] <-> Trehalose [periplasm]

254. trehalose transport via PEP:Pyr PTS, periplasmatic, EC 2.7.1.69
   Phosphoenolpyruvate [cytosol] + Trehalose [periplasm] -> Pyruvate [cytosol] + alpha,alpha-Trehalose 6-phosphate [cytosol]

255. L-tryptophan diffusion extracellular to periplasm
   L-tryptophan [extracellular space] <-> L-tryptophan [periplasm]

256. L-tryptophan reversible transport via proton symport, periplasmatic
   H+ [periplasm] + L-tryptophan [periplasm] <-> H+ [cytosol] + L-tryptophan [cytosol]

257. thiosulfate(2-) diffusion extracellular to periplasm
   thiosulfate(2-) [extracellular space] <-> thiosulfate(2-) [periplasm]

258. thiosulfate transport via ABC system, periplasmatic, EC 3.6.3.25
   ATP [cytosol] + H2O [cytosol] + thiosulfate(2-) [periplasm] -> ADP [cytosol] + H+ [cytosol] + phosphate [cytosol] + thiosulfate(2-) [cytosol]

259. tetradecanoate (n-C14:0) diffusion extracellular to periplasm
   tetradecanoate (n-C14:0) [extracellular space] <-> tetradecanoate (n-C14:0) [periplasm]

260. Tetradecanoate transport via proton symport, periplasmatic
   H+ [periplasm] + tetradecanoate (n-C14:0) [periplasm] -> H+ [cytosol] + tetradecanoate (n-C14:0) [cytosol]

261. L-tyrosine diffusion extracellular to periplasm
   L-tyrosine [extracellular space] <-> L-tyrosine [periplasm]

262. L-tyrosine reversible transport via proton symport, periplasmatic
   H+ [periplasm] + L-tyrosine [periplasm] <-> H+ [cytosol] + L-tyrosine [cytosol]

263. uracil diffusion extracellular to periplasm
   uracil [extracellular space] <-> uracil [periplasm]

264. uracil transport in via proton symport, periplasmatic
   H+ [periplasm] + uracil [periplasm] -> H+ [cytosol] + uracil [cytosol]

265. L-valine diffusion extracellular to periplasm
   L-valine [extracellular space] <-> L-valine [periplasm]

266. L-valine reversible transport via proton symport, periplasmatic
   H+ [periplasm] + L-valine [periplasm] <-> H+ [cytosol] + L-valine [cytosol]

267. Xanthine diffusion extracellular to periplasm
   Xanthine [extracellular space] <-> Xanthine [periplasm]

268. xanthine transport in via proton symport, periplasmatic
   H+ [periplasm] + Xanthine [periplasm] -> H+ [cytosol] + Xanthine [cytosol]

269. Zinc diffusion extracellular to periplasm
   Zinc [extracellular space] <-> Zinc [periplasm]

270. zinc transport via ABC system, periplasmatic, EC 3.6.3.5
   ATP [cytosol] + H2O [cytosol] + Zinc [periplasm] -> ADP [cytosol] + H+ [cytosol] + phosphate [cytosol] + Zinc [cytosol]